Drug metabolism - other enzymes in Fusobacterium nucleatum subsp. nucleatum ChDC F316
Subsystem of 1307428.4 (emmamglass/Bacterial_Pathogens_GENRE_Database), a genome-scale metabolic model of Fusobacterium nucleatum subsp. nucleatum ChDC F316. It holds 5 reactions and 3 genes.
The model file names no subsystems; reactions are grouped by the subsystem or pathway that their identifiers have in BiGG, VMH, KEGG or MetaCyc, so a group may be only a fragment of its pathway.
The model names genes by KEGG entries, such as fnu:FN0288. These are probably homologs, not this organism's own genes.

reaction | equation | compartment | EC | gene rule | PMID
rxn11766_c: 6-Methylthiopurine 5'-Monophosphate Ribonucleotide:Diphosphate Phospho-D-Ribosyltransferase | PRPP + 6-Methylmercaptopurine ⇌ 6-Methylthioinosine-5'-monophosphate + PPi + H+ | cytosol | 2.4.2.8 | fnu:FN0288 | -
rxn11765_c: 6-Thioinosine 5'-Monophosphate:Diphosphate Phospho-D-Ribosyltransferase | Mercaptopurine + PRPP ⇌ 6-Thioinosine 5'-monophosphate + PPi + H+ | cytosol | 2.4.2.8 | fnu:FN0288 | -
rxn11768_c: 6-thioinosine 5'-monophosphate:NAD+ oxidoreductase | H2O + NAD + 6-Thioinosine 5'-monophosphate ⇌ 6-Thioxanthine 5'-monophosphate + NADH + H+ | cytosol | 1.1.1.205 | fnu:FN1231 | -
rxn11772_c: 6-Thioxanthine 5'-Monophosphate:L-Glutamine Amido-Ligase (Amp-Forming) | 6-Thioxanthine 5'-monophosphate + H2O + ATP + L-Glutamine ⇌ 6-Thioguanosine monophosphate + PPi + AMP + L-Glutamate + 3 H+ | cytosol | 6.3.5.2 | fnu:FN1444 | -
rxn11773_c: 6-Thioguanosine Monophosphate:Diphosphate Phospho-D-Ribosyltransferase | Thioguanine + PRPP ⇌ PPi + H+ + 6-Thioguanosine monophosphate | cytosol | 2.4.2.8 | fnu:FN0288 | -

Genes: fnu:FN1444, fnu:FN0288, fnu:FN1231